One subsystem of AGORA2 Escherichia coli IHE3034, a genome-scale metabolic model of Escherichia coli IHE3034, version 2.01: 3 reactions and 3 genes.

- ATP + Dimethylallyl diphosphate + H+ ⇌ Isopentenyladenosine-5-triphosphate + Diphosphate in the cytosol. 2-Isopentenyl-diphosphate:ATP delta2-isopentenyltransferase, encoded by ECOK1_RS18650 or WP_000764750.1.
- O-Acetyl-L-serine + trans-Zeatin ⇌ Acetate + H+ + Lupinate in the cytosol. O-Acetyl-L-serine acetate-lyase (adding N6-substituted adenine), encoded by WP_001109195.1.
- ADP + Dimethylallyl diphosphate + H+ ⇌ Isopnetenyladenosine-5-diphosphate + Diphosphate in the cytosol. 2-Isopentenyl-diphosphate:ADP delta2-isopentenyltransferase, encoded by ECOK1_RS18650 or WP_000764750.1.

Genes: ECOK1_RS18650, WP_000764750.1, WP_001109195.1

Subsystem: Zeatin biosynthesis